Lactobacillus salivarius strain KLF004 (Tjmoutinho/Lactobacillus): Exchange and demand reactions
Organism: Ligilactobacillus salivarius
91 reactions.

Boundary reactions, extracellular, both ways: H+; L-methionine R-oxide; Pb; Glycine; L-alanylglycine; ala-L-Thr-L; ala-L-glu-L; Salicin; Cd2+; GLUM; D-Fructose; H2O; L-Glutamate; Na+; Cu2+; Glycerol-3-phosphate; D-Mannitol; Cys-Gly; GLCN; NH3; Maltose; Glycerol; Gly-Met; Phosphate; L-Methionine; Zn2+; ala-L-asp-L; Sucrose; Dulcose; Gly-Phe; D-Serine; L-Serine; D-Methionine; N-Acetyl-D-glucosamine; Butyro-betaine; Gly-Cys; Ursin; XAN; Gly-Gln; Riboflavin; Sorbitol; D-Alanine; Mg; L-Malate; D-Mannose; L-Lysine; BET; Gly-Tyr; fe3; Mn2+; Co2+; ARSENOBETAINE; L-Methionine S-oxide; Cl-; 2-Oxoglutarate; Hg2+; Ala-Leu; gly-asp-L; D-Glucose; TRHL; HYXN; crotonobetaine; gly-pro-L; Gly-Leu; BIOT; O2; gly-glu-L; Ala-Gln; Uracil; met-L-ala-L; gly-asn-L; K+; Ala-His; CELB; L-Inositol; CO2; L-Tryptophan; Folate; ocdca; Heme; Menaquinone 7; PAN; Lanosterol; L-Isoleucine; Ca2+; Nicotinamide ribonucleotide; Thiamin; Spermidine; Sulfate; L-Valine.
Boundary reactions, cytosol, both ways: Biomass.